One subsystem of Cecum.out.p_ctg.gfa.seq.fa.len.linear.fa.bin.852 (ParkinsonLab/ChickenGIT_modeling), a genome-scale metabolic model of an organism or community that the file does not name: 26 reactions and 3 genes.

1. Glycerol:NAD+ oxidoreductase, EC 1.1.1.21, 1.1.1.139
   NAD + Glycerol <-> H+ + NADH + D-Glyceraldehyde  (cytosol)
   Genes: sequence_3_25730_26569 or sequence_3_28003_28752 or sequence_7_238343_237519

2. Glycerol:NADP+ oxidoreductase, EC 1.1.1.21, 1.1.1.139
   NADP + Glycerol <-> H+ + NADPH + D-Glyceraldehyde  (cytosol)
   Genes: sequence_3_25730_26569 or sequence_3_28003_28752 or sequence_7_238343_237519

3. Xylitol:NADP+ oxidoreductase, EC 1.1.1.21, 1.1.1.139
   NADP + Xylitol <-> H+ + NADPH + Xylose  (cytosol)
   Genes: sequence_3_25730_26569 or sequence_3_28003_28752 or sequence_7_238343_237519

4. L-Arabitol:NAD+ 1-oxidoreductase, EC 1.1.1.21, 1.1.1.139
   NAD + L-Lyxitol <-> H+ + NADH + L-Arabinose  (cytosol)
   Genes: sequence_3_25730_26569 or sequence_3_28003_28752 or sequence_7_238343_237519

5. L-Arabitol:NADP+ 1-oxidoreductase, EC 1.1.1.21, 1.1.1.139
   NADP + L-Lyxitol <-> H+ + NADPH + L-Arabinose  (cytosol)
   Genes: sequence_3_25730_26569 or sequence_3_28003_28752 or sequence_7_238343_237519

6. D-Glucitol:NADP+ 1-oxidoreductase, EC 1.1.1.21, 1.1.1.139
   NADP + Sorbitol <-> D-Glucose + H+ + NADPH  (cytosol)
   Genes: sequence_3_25730_26569 or sequence_3_28003_28752 or sequence_7_238343_237519

7. Propane-1,2-diol:NAD+ 1-oxidoreductase, EC 1.1.1.21, 1.1.1.139
   NADP + 1,2-Propanediol <-> H+ + NADPH + Lactaldehyde  (cytosol)
   Genes: sequence_3_25730_26569 or sequence_3_28003_28752 or sequence_7_238343_237519

8. Lactaldehyde:NAD+ 1-oxidoreductase, EC 1.1.1.21, 1.1.1.139
   NAD + Lactaldehyde <-> H+ + NADH + 2-Oxopropanal  (cytosol)
   Genes: sequence_3_25730_26569 or sequence_3_28003_28752 or sequence_7_238343_237519

9. (R)-Lactaldehyde:NAD+ oxidoreductase, EC 1.1.1.21, 1.1.1.139
   NAD + D-Lactaldehyde <-> H+ + NADH + 2-Oxopropanal  (cytosol)
   Genes: sequence_3_25730_26569 or sequence_3_28003_28752 or sequence_7_238343_237519

10. Lactaldehyde:NAD+ 1-oxidoreductase, EC 1.1.1.21, 1.1.1.139
   NAD + L-Lactaldehyde <-> H+ + NADH + 2-Oxopropanal  (cytosol)
   Genes: sequence_3_25730_26569 or sequence_3_28003_28752 or sequence_7_238343_237519

11. Alditol:NAD+ 1-oxidoreductase, EC 1.1.1.21, 1.1.1.139
   NAD + Alditol <-> H+ + NADH + Aldose  (cytosol)
   Genes: sequence_3_25730_26569 or sequence_3_28003_28752 or sequence_7_238343_237519

12. Alditol:NADP+ 1-oxidoreductase, EC 1.1.1.21, 1.1.1.139
   NADP + Alditol <-> H+ + NADPH + Aldose  (cytosol)
   Genes: sequence_3_25730_26569 or sequence_3_28003_28752 or sequence_7_238343_237519

13. galactitol:NAD+ 1-oxidoreductase, EC 1.1.1.21, 1.1.1.139
   H+ + NADH + Galactose <-> NAD + Dulcose  (cytosol)
   Genes: sequence_3_25730_26569 or sequence_3_28003_28752 or sequence_7_238343_237519

14. galactitol:NADP+ 1-oxidoreductase, EC 1.1.1.21, 1.1.1.139
   H+ + NADPH + Galactose <-> NADP + Dulcose  (cytosol)
   Genes: sequence_3_25730_26569 or sequence_3_28003_28752 or sequence_7_238343_237519

15. galactitol:NAD+ 1-oxidoreductase, EC 1.1.1.21, 1.1.1.139
   H+ + NADH + beta D-Galactose <-> NAD + Dulcose  (cytosol)
   Genes: sequence_3_25730_26569 or sequence_3_28003_28752 or sequence_7_238343_237519

16. galactitol:NAD+ 1-oxidoreductase, EC 1.1.1.21, 1.1.1.139
   H+ + NADH + alpha-D-Galactose <-> NAD + Dulcose  (cytosol)
   Genes: sequence_3_25730_26569 or sequence_3_28003_28752 or sequence_7_238343_237519

17. galactitol:NADP+ 1-oxidoreductase, EC 1.1.1.21, 1.1.1.139
   H+ + NADPH + beta D-Galactose <-> NADP + Dulcose  (cytosol)
   Genes: sequence_3_25730_26569 or sequence_3_28003_28752 or sequence_7_238343_237519

18. galactitol:NADP+ 1-oxidoreductase, EC 1.1.1.21, 1.1.1.139
   H+ + NADPH + alpha-D-Galactose <-> NADP + Dulcose  (cytosol)
   Genes: sequence_3_25730_26569 or sequence_3_28003_28752 or sequence_7_238343_237519

19. xylitol:NADP+ oxidoreductase, EC 1.1.1.21, 1.1.1.139
   NADP + Xylitol <-> H+ + NADPH + alpha-D-Xylose  (cytosol)
   Genes: sequence_3_25730_26569 or sequence_3_28003_28752 or sequence_7_238343_237519

20. xylitol:NADP+ oxidoreductase, EC 1.1.1.21, 1.1.1.139
   NADP + Xylitol <-> H+ + NADPH + beta-D-Xylose  (cytosol)
   Genes: sequence_3_25730_26569 or sequence_3_28003_28752 or sequence_7_238343_237519

21. L-Arabitol:NAD+ 1-oxidoreductase, EC 1.1.1.21, 1.1.1.139
   NAD + L-Lyxitol <-> H+ + NADH + beta-L-Arabinose  (cytosol)
   Genes: sequence_3_25730_26569 or sequence_3_28003_28752 or sequence_7_238343_237519

22. L-Arabitol:NADP+ 1-oxidoreductase, EC 1.1.1.21, 1.1.1.139
   NADP + L-Lyxitol <-> H+ + NADPH + beta-L-Arabinose  (cytosol)
   Genes: sequence_3_25730_26569 or sequence_3_28003_28752 or sequence_7_238343_237519

23. L-Arabitol:NAD+ 1-oxidoreductase, EC 1.1.1.21, 1.1.1.139
   NAD + L-Lyxitol <-> H+ + NADH + alpha-L-Arabinose  (cytosol)
   Genes: sequence_3_25730_26569 or sequence_3_28003_28752 or sequence_7_238343_237519

24. L-Arabitol:NADP+ 1-oxidoreductase, EC 1.1.1.21, 1.1.1.139
   NADP + L-Lyxitol <-> H+ + NADPH + alpha-L-Arabinose  (cytosol)
   Genes: sequence_3_25730_26569 or sequence_3_28003_28752 or sequence_7_238343_237519

25. Propane-1,2-diol:NAD+ 1-oxidoreductase, EC 1.1.1.21, 1.1.1.139
   NADP + (2S)-propane-1,2-diol <-> H+ + NADPH + L-Lactaldehyde  (cytosol)
   Genes: sequence_3_25730_26569 or sequence_3_28003_28752 or sequence_7_238343_237519

26. Propane-1,2-diol:NAD+ 1-oxidoreductase, EC 1.1.1.21, 1.1.1.139
   NADP + (R)-1,2-Propanediol <-> H+ + NADPH + D-Lactaldehyde  (cytosol)
   Genes: sequence_3_25730_26569 or sequence_3_28003_28752 or sequence_7_238343_237519

Subsystem: methylglyoxal degradation III